One subsystem of . (ModelSEED/MicrobiomeNotebooks), a genome-scale metabolic model of Roseburia inulinivorans DSM 16841: 15 reactions and 22 genes.
The model file names no subsystems; reactions are grouped by the subsystem or pathway that their identifiers have in BiGG, VMH, KEGG or MetaCyc, so a group may be only a fragment of its pathway.

1. Carbon-dioxide:ammonia ligase (ADP-forming,carbamate-phosphorylating), EC 6.3.4.16, 6.3.4.16-
   H2O + 2 ATP + CO2 + NH3 => 2 ADP + Phosphate + 3 H+ + Carbamoylphosphate  (cytosol)
   Genes: ANKNCD_07000

2. L-Aspartic acid:oxygen oxidoreductase (deaminating), EC 1.4.3.16, 1.4.3.2
   H2O + O2 + L-Aspartate => NH3 + H2O2 + Oxaloacetate  (cytosol)
   Genes: ANKNCD_12180

3. L-Aspartate:2-oxoglutarate aminotransferase, EC 2.6.1.1
   2-Oxoglutarate + L-Aspartate <=> L-Glutamate + Oxaloacetate  (cytosol)
   Genes: ANKNCD_01735 or ANKNCD_09305 or ANKNCD_16970 or ANKNCD_09305 or ANKNCD_19155

4. L-glutamine:D-fructose-6-phosphate isomerase (deaminating), EC 2.6.1.16
   L-Glutamine + D-fructose-6-phosphate <=> L-Glutamate + D-Glucosamine phosphate  (cytosol)
   Genes: ANKNCD_18950

5. L-Glutamate:ammonia ligase (ADP-forming), EC 6.3.1.2
   ATP + NH3 + L-Glutamate => ADP + Phosphate + L-Glutamine + H+  (cytosol)
   Genes: ANKNCD_07055 or ANKNCD_07060 or ANKNCD_18425 or ANKNCD_07055 or ANKNCD_07060

6. L-aspartate:L-glutamine amido-ligase (AMP-forming), EC 6.3.5.4
   H2O + ATP + L-Aspartate + L-Glutamine => PPi + AMP + L-Glutamate + 2 H+ + L-Asparagine  (cytosol)
   Genes: ANKNCD_16785

7. L-Glutamate:NADP+ oxidoreductase (deaminating), EC 1.4.1.3, 1.4.1.4
   H2O + NADP + L-Glutamate <=> NADPH + NH3 + 2-Oxoglutarate + H+  (cytosol)
   Genes: ANKNCD_02390 or ANKNCD_11510 or ANKNCD_06425 or ANKNCD_11505

8. L-Glutamate:NADP+ oxidoreductase (transaminating), EC 1.4.1.13
   NADP + 2 L-Glutamate <=> NADPH + 2-Oxoglutarate + L-Glutamine + H+  (cytosol)
   Genes: (ANKNCD_06425 or ANKNCD_11505) and ANKNCD_11510

9. L-Glutamine amidohydrolase, EC 3.5.1.2, 3.5.1.38, 6.3.5.4
   H2O + L-Glutamine => NH3 + L-Glutamate  (cytosol)
   Genes: ANKNCD_07235 and ANKNCD_07230 and ANKNCD_08705

10. L-Asparagine amidohydrolase, EC 3.5.1.1, 3.5.1.38
   H2O + L-Asparagine => NH3 + L-Aspartate  (cytosol)
   Genes: ANKNCD_15535

11. L-Aspartate:ammonia ligase (AMP-forming), EC 6.3.1.1, 6.3.5.4
   ATP + NH3 + L-Aspartate => PPi + AMP + 2 H+ + L-Asparagine  (cytosol)
   Genes: ANKNCD_10345

12. L-Citrulline:L-aspartate ligase (AMP-forming), EC 6.3.4.5
   ATP + L-Aspartate + Citrulline => PPi + AMP + 2 H+ + L-Argininosuccinate  (cytosol)
   Genes: ANKNCD_16880

13. 2-(Nomega-L-arginino)succinate arginine-lyase (fumarate-forming), EC 4.3.2.1
   L-Argininosuccinate <=> L-Arginine + Fumarate  (cytosol)
   Genes: ANKNCD_13410

14. L-Alanine:glyoxylate aminotransferase, EC 2.6.1.44
   L-Alanine + Glyoxalate => Pyruvate + Glycine  (cytosol)

15. L-Alanine:NAD+ oxidoreductase (deaminating), EC 1.4.1.1
   NADH + NH3 + Pyruvate + H+ => H2O + NAD + L-Alanine  (cytosol)

Genes: ANKNCD_12180, ANKNCD_16785, ANKNCD_13410, ANKNCD_10345, ANKNCD_18950, ANKNCD_07055, ANKNCD_07060, ANKNCD_18425, ANKNCD_07000, ANKNCD_07235, ANKNCD_07230, ANKNCD_08705, ANKNCD_02390, ANKNCD_11510, ANKNCD_06425, ANKNCD_11505, ANKNCD_01735, ANKNCD_09305, ANKNCD_16970, ANKNCD_19155, ANKNCD_16880, ANKNCD_15535

Subsystem: Alanine, aspartate and glutamate metabolism